# De Novo Triacylglycerol Biosynthesis TG(22:2(13Z,16Z)/22:5(4Z,7Z,10Z,13Z,16Z)/20:5(5Z,8Z,11Z,14Z,17Z)) (SMP0025162, PW026037)

Organism: Homo sapiens
Category: Metabolite Pathway / Metabolic

## Description
A triglyceride (TG, triacylglycerol, TAG, or triacylglyceride) is an ester derived from glycerol and three fatty acids. Triglycerides are the main constituents of body fat in humans and other animals, as well as vegetable fat. They are also present in the blood to enable the bidirectional transference of adipose fat and blood glucose from the liver, and are a major component of human skin oils. (Wikipedia) De novo biosynthesis of triglycerides is also known as the phosphatidic acid pathway, and it is mainly associated with the liver and adipose tissue. All membrane-localized enzymes are coloured dark green in the image. First, dihydroxyacetone phosphate (or glycerone phosphate) from glycolysis is used by the cytosolic enzyme glycerol-3-phosphate dehydrogenase [NAD(+)] to synthesize sn-glycerol 3-phosphate. Second, the mitochondrial outer membrane enzyme glycerol-3-phosphate acyltransferase esterifies an acyl-group to the sn-1 position of sn-glycerol 3-phosphate to form 1-acyl-sn-glycerol 3-phosphate (lysophosphatidic acid or LPA). The next three steps are localized to the endoplasmic reticulum membrane. The enzyme 1-acyl-sn-glycerol-3-phosphate acyltransferase converts LPA into phosphatidic acid (1,2-diacyl-sn-glycerol 3-phosphate) by esterifying an acyl-group to the sn-2 position of the glycerol backbone. Next, magnesium-dependent phosphatidate phosphatase catalyzes the conversion of phosphatidic acid into diacylglycerol. Last, the enzyme diacylglycerol O-acyltransferase synthesizes triacylglycerol from diacylglycerol and a fatty acyl-CoA.

## Steps
1. NADH + Dihydroxyacetone phosphate + Hydrogen Ion => NAD + Glycerol 3-phosphate; catalyst: Glycerol-3-phosphate dehydrogenase [NAD(+)], cytoplasmic (GPD1)
2. Docosadienoyl-CoA + Glycerol 3-phosphate => Coenzyme A + LPA(22:2(13Z,16Z)/0:0); catalyst: Glycerol-3-phosphate acyltransferase 1, mitochondrial (GPAM)
3. Osbondoyl-CoA + LPA(22:2(13Z,16Z)/0:0) => Coenzyme A + PA(22:2(13Z,16Z)/22:5(4Z,7Z,10Z,13Z,16Z)); catalyst: 1-acyl-sn-glycerol-3-phosphate acyltransferase alpha (AGPAT1)
4. Water + PA(22:2(13Z,16Z)/22:5(4Z,7Z,10Z,13Z,16Z)) => DG(22:2(13Z,16Z)/22:5(4Z,7Z,10Z,13Z,16Z)/0:0) + Phosphate; catalyst: Phosphatidate phosphatase LPIN1 (LPIN1)
5. Eicosapentaenoyl-CoA + DG(22:2(13Z,16Z)/22:5(4Z,7Z,10Z,13Z,16Z)/0:0) => Coenzyme A + TG(22:2(13Z,16Z)/22:5(4Z,7Z,10Z,13Z,16Z)/20:5(5Z,8Z,11Z,14Z,17Z)); catalyst: Diacylglycerol O-acyltransferase 1 (DGAT1)

## Linked pathways
Glycolysis via Dihydroxyacetone phosphate

## Proteins
Glycerol-3-phosphate acyltransferase 1, mitochondrial (GPAM, Q9HCL2); Glycerol-3-phosphate dehydrogenase [NAD(+)], cytoplasmic (GPD1, P21695); 1-acyl-sn-glycerol-3-phosphate acyltransferase alpha (AGPAT1, Q99943); Diacylglycerol O-acyltransferase 1 (DGAT1, O75907); Phosphatidate phosphatase LPIN1 (LPIN1, Q14693)

## Metabolites
Coenzyme A; DG(22:2(13Z,16Z)/22:5(4Z,7Z,10Z,13Z,16Z)/0:0); Dihydroxyacetone phosphate; Docosadienoyl-CoA; Eicosapentaenoyl-CoA; Glycerol 3-phosphate; Hydrogen Ion; LPA(22:2(13Z,16Z)/0:0); NAD; NADH; Osbondoyl-CoA; PA(22:2(13Z,16Z)/22:5(4Z,7Z,10Z,13Z,16Z)); Phosphate; TG(22:2(13Z,16Z)/22:5(4Z,7Z,10Z,13Z,16Z)/20:5(5Z,8Z,11Z,14Z,17Z)); Water

## References
PMID 18238778, PMID 21873652, PMID 16214399, PMID 8944226, PMID 24549054, PMID 7772607, PMID 14702039, PMID 17974005